One subsystem of model_merged_ori (HerbertYao/algal-pcFBA), a genome-scale metabolic model of Chlamydomonas reinhardtii: 5354 reactions (part 3 of 6).

851. EX_protein_Cre08.g362900
   -> protein_Cre08.g362900 + 0.029325 proteinWC

852. EX_protein_Cre08.g372450
   -> protein_Cre08.g372450 + 0.0218093 proteinWC

853. EX_protein_Cre09.g389578
   -> protein_Cre09.g389578 + 0.0331662 proteinWC

854. EX_protein_Cre09.g396213
   -> protein_Cre09.g396213 + 0.0305583 proteinWC

855. EX_protein_Cre10.g440450
   -> protein_Cre10.g440450 + 0.0158676 proteinWC

856. EX_protein_Cre10.g452100
   -> protein_Cre10.g452100 + 0.0411634 proteinWC

857. EX_protein_Cre12.g509050
   -> protein_Cre12.g509050 + 0.0235566 proteinWC

858. EX_protein_Cre12.g548400
   -> protein_Cre12.g548400 + 0.0266323 proteinWC

859. EX_protein_Cre12.g550850
   -> protein_Cre12.g550850 + 0.0258814 proteinWC

860. EX_protein_Cre16.g673650
   -> protein_Cre16.g673650 + 0.0306935 proteinWC

861. EX_protein_Cre16.g678851
   -> protein_Cre16.g678851 + 0.0302726 proteinWC

862. EX_protein_Cre17.g720250
   -> protein_Cre17.g720250 + 0.0299173 proteinWC

863. EX_protein_Cre01.g009350
   -> protein_Cre01.g009350 + 0.0465682 proteinWC

864. EX_protein_Cre01.g053300
   -> protein_Cre01.g053300 + 0.0631063 proteinWC

865. EX_protein_Cre01.g035300
   -> protein_Cre01.g035300 + 0.0394506 proteinWC

866. EX_protein_Cre12.g535750
   -> protein_Cre12.g535750 + 0.033089 proteinWC

867. EX_protein_Cre03.g159500
   -> protein_Cre03.g159500 + 0.0781211 proteinWC

868. EX_protein_Cre16.g683371
   -> protein_Cre16.g683371 + 0.0572933 proteinWC

869. EX_protein_Cre01.g043350
   -> protein_Cre01.g043350 + 0.0720578 proteinWC

870. EX_protein_Cre01.g042800
   -> protein_Cre01.g042800 + 0.0445918 proteinWC

871. EX_protein_Cre03.g158000
   -> protein_Cre03.g158000 + 0.0491931 proteinWC

872. EX_protein_Cre12.g525700
   -> protein_Cre12.g525700 + 0.0313041 proteinWC

873. EX_protein_Cre16.g690050
   -> protein_Cre16.g690050 + 0.0336277 proteinWC

874. EX_protein_Cre12.g498550
   -> protein_Cre12.g498550 + 0.0349685 proteinWC

875. EX_protein_Cre02.g113850
   -> protein_Cre02.g113850 + 0.0464302 proteinWC

876. EX_protein_Cre16.g663900
   -> protein_Cre16.g663900 + 0.0373465 proteinWC

877. EX_protein_Cre04.g227400
   -> protein_Cre04.g227400 + 0.114487 proteinWC

878. EX_protein_Cre09.g387800
   -> protein_Cre09.g387800 + 0.0272728 proteinWC

879. EX_protein_Cre13.g574500
   -> protein_Cre13.g574500 + 0.0324045 proteinWC

880. EX_protein_Cre06.g300700
   -> protein_Cre06.g300700 + 0.028848 proteinWC

881. EX_protein_Cre03.g148750
   -> protein_Cre03.g148750 + 0.0325158 proteinWC

882. EX_protein_Cre12.g484750
   -> protein_Cre12.g484750 + 0.0650118 proteinWC

883. EX_protein_Cre06.g294750
   -> protein_Cre06.g294750 + 0.0414205 proteinWC

884. EX_protein_Cre02.g085450
   -> protein_Cre02.g085450 + 0.041399 proteinWC

885. EX_protein_Cre02.g092600
   -> protein_Cre02.g092600 + 0.0390392 proteinWC

886. EX_protein_Cre01.g015350
   -> protein_Cre01.g015350 + 0.0418417 proteinWC

887. EX_protein_Cre07.g339750
   -> protein_Cre07.g339750 + 0.0601601 proteinWC

888. EX_protein_Cre09.g393150
   -> protein_Cre09.g393150 + 0.122716 proteinWC

889. EX_protein_Cre12.g531200
   -> protein_Cre12.g531200 + 0.13116 proteinWC

890. EX_protein_Cre07.g342150
   -> protein_Cre07.g342150 + 0.0570169 proteinWC

891. EX_protein_Cre02.g082700
   -> protein_Cre02.g082700 + 0.0620603 proteinWC

892. EX_protein_Cre12.g516350
   -> protein_Cre12.g516350 + 0.0403619 proteinWC

893. EX_protein_Cre11.g467753
   -> protein_Cre11.g467753 + 0.0305425 proteinWC

894. EX_protein_Cre07.g346050
   -> protein_Cre07.g346050 + 0.0471801 proteinWC

895. EX_protein_Cre12.g510050
   -> protein_Cre12.g510050 + 0.0471462 proteinWC

896. EX_protein_Cre05.g242000
   -> protein_Cre05.g242000 + 0.0826255 proteinWC

897. EX_protein_Cre06.g306300
   -> protein_Cre06.g306300 + 0.0454348 proteinWC

898. EX_protein_Cre07.g325500
   -> protein_Cre07.g325500 + 0.154169 proteinWC

899. EX_protein_Cre11.g477625
   -> protein_Cre11.g477625 + 0.190111 proteinWC

900. EX_protein_Cre12.g510800
   -> protein_Cre12.g510800 + 0.0463851 proteinWC

901. EX_protein_ChreCp003
   -> protein_ChreCp003 + 0.0765733 proteinWC

902. EX_protein_ChreCp009
   -> protein_ChreCp009 + 0.0319227 proteinWC

903. EX_protein_ChreCp056
   -> protein_ChreCp056 + 0.0524354 proteinWC

904. EX_protein_Cre03.g193950
   -> protein_Cre03.g193950 + 0.0160643 proteinWC

905. EX_protein_Cre02.g091050
   -> protein_Cre02.g091050 + 0.0430048 proteinWC

906. EX_protein_Cre09.g396300
   -> protein_Cre09.g396300 + 0.059763 proteinWC

907. EX_protein_Cre04.g214100
   -> protein_Cre04.g214100 + 0.0191045 proteinWC

908. EX_protein_Cre09.g396401
   -> protein_Cre09.g396401 + 0.0429005 proteinWC

909. EX_protein_Cre12.g538650
   -> protein_Cre12.g538650 + 0.0306383 proteinWC

910. EX_protein_Cre09.g409100
   -> protein_Cre09.g409100 + 0.0305406 proteinWC

911. EX_protein_Cre02.g073700
   -> protein_Cre02.g073700 + 0.0436891 proteinWC

912. EX_protein_Cre02.g076300
   -> protein_Cre02.g076300 + 0.0376441 proteinWC

913. EX_protein_Cre11.g467700
   -> protein_Cre11.g467700 + 0.0427419 proteinWC

914. EX_protein_Cre12.g517700
   -> protein_Cre12.g517700 + 0.0468867 proteinWC

915. EX_protein_Cre14.g608800
   -> protein_Cre14.g608800 + 0.0397466 proteinWC

916. EX_protein_Cre03.g171461
   -> protein_Cre03.g171461 + 0.0677175 proteinWC

917. EX_protein_Cre06.g262450
   -> protein_Cre06.g262450 + 0.0203793 proteinWC

918. EX_protein_Cre09.g396250
   -> protein_Cre09.g396250 + 0.0423101 proteinWC

919. EX_protein_Cre10.g423500
   -> protein_Cre10.g423500 + 0.0288119 proteinWC

920. EX_protein_Cre13.g587100
   -> protein_Cre13.g587100 + 0.0612956 proteinWC

921. EX_protein_Cre07.g353450
   -> protein_Cre07.g353450 + 0.0731734 proteinWC

922. EX_protein_Cre09.g396700
   -> protein_Cre09.g396700 + 0.0454877 proteinWC

923. EX_protein_Cre17.g709850
   -> protein_Cre17.g709850 + 0.0434696 proteinWC

924. EX_protein_Cre06.g278215
   -> protein_Cre06.g278215 + 0.0432804 proteinWC

925. EX_protein_Cre02.g145200
   -> protein_Cre02.g145200 + 0.0794552 proteinWC

926. EX_protein_Cre01.g044800
   -> protein_Cre01.g044800 + 0.0910425 proteinWC

927. EX_protein_Cre09.g396650
   -> protein_Cre09.g396650 + 0.0845599 proteinWC

928. EX_protein_Cre17.g699000
   -> protein_Cre17.g699000 + 0.0856095 proteinWC

929. EX_protein_Cre01.g055408
   -> protein_Cre01.g055408 + 0.0766255 proteinWC

930. EX_protein_Cre13.g565321
   -> protein_Cre13.g565321 + 0.0268758 proteinWC

931. EX_protein_Cre13.g565450
   -> protein_Cre13.g565450 + 0.0574786 proteinWC

932. EX_protein_Cre17.g704850
   -> protein_Cre17.g704850 + 0.0196634 proteinWC

933. EX_protein_Cre10.g456900
   -> protein_Cre10.g456900 + 0.0795094 proteinWC

934. EX_protein_Cre13.g573150
   -> protein_Cre13.g573150 + 0.080354 proteinWC

935. EX_protein_Cre12.g537581
   -> protein_Cre12.g537581 + 0.0556657 proteinWC

936. EX_protein_Cre03.g159800
   -> protein_Cre03.g159800 + 0.0799807 proteinWC

937. EX_protein_Cre14.g621351
   -> protein_Cre14.g621351 + 0.146924 proteinWC

938. EX_protein_Cre10.g436500
   -> protein_Cre10.g436500 + 0.0323038 proteinWC

939. EX_protein_Cre12.g503300
   -> protein_Cre12.g503300 + 0.0679955 proteinWC

940. EX_protein_Cre06.g290000
   -> protein_Cre06.g290000 + 0.0327212 proteinWC

941. EX_protein_Cre06.g276700
   -> protein_Cre06.g276700 + 0.0454809 proteinWC

942. EX_protein_Cre16.g677500
   -> protein_Cre16.g677500 + 0.0239418 proteinWC

943. EX_protein_Cre16.g648850
   -> protein_Cre16.g648850 + 0.0422327 proteinWC

944. EX_protein_Cre01.g053450
   -> protein_Cre01.g053450 + 0.29676 proteinWC

945. EX_protein_Cre02.g117000
   -> protein_Cre02.g117000 + 0.333527 proteinWC

946. EX_protein_Cre06.g300500
   -> protein_Cre06.g300500 + 0.171867 proteinWC

947. EX_protein_Cre07.g320750
   -> protein_Cre07.g320750 + 0.106363 proteinWC

948. EX_protein_Cre09.g387200
   -> protein_Cre09.g387200 + 0.118801 proteinWC

949. EX_protein_Cre12.g527700
   -> protein_Cre12.g527700 + 0.335933 proteinWC

950. EX_protein_Cre12.g547351
   -> protein_Cre12.g547351 + 0.196232 proteinWC

951. EX_protein_Cre13.g607100
   -> protein_Cre13.g607100 + 0.287729 proteinWC

952. EX_protein_Cre14.g628850
   -> protein_Cre14.g628850 + 0.278428 proteinWC

953. EX_protein_Cre03.g161000
   -> protein_Cre03.g161000 + 0.0495537 proteinWC

954. EX_protein_Cre05.g246377
   -> protein_Cre05.g246377 + 0.0420993 proteinWC

955. EX_protein_Cre03.g204601
   -> protein_Cre03.g204601 + 0.0281822 proteinWC

956. EX_protein_Cre03.g184800
   -> protein_Cre03.g184800 + 0.0815267 proteinWC

957. EX_protein_Cre06.g273500
   -> protein_Cre06.g273500 + 0.0489907 proteinWC

958. EX_protein_Cre07.g330600
   -> protein_Cre07.g330600 + 0.0944709 proteinWC

959. EX_protein_Cre04.g224100
   -> protein_Cre04.g224100 + 0.0439978 proteinWC

960. EX_protein_Cre17.g734100
   -> protein_Cre17.g734100 + 0.0500184 proteinWC

961. EX_protein_Cre02.g084950
   -> protein_Cre02.g084950 + 0.0351015 proteinWC

962. EX_protein_Cre08.g377350
   -> protein_Cre08.g377350 + 0.113509 proteinWC

963. EX_protein_Cre09.g394102
   -> protein_Cre09.g394102 + 0.062432 proteinWC

964. EX_protein_Cre12.g531700
   -> protein_Cre12.g531700 + 0.0995392 proteinWC

965. EX_protein_Cre01.g015200
   -> protein_Cre01.g015200 + 0.139244 proteinWC

966. EX_protein_Cre02.g080550
   -> protein_Cre02.g080550 + 0.149745 proteinWC

967. EX_protein_Cre02.g141786
   -> protein_Cre02.g141786 + 0.130615 proteinWC

968. EX_protein_Cre07.g342350
   -> protein_Cre07.g342350 + 0.0891662 proteinWC

969. EX_protein_Cre11.g467673
   -> protein_Cre11.g467673 + 0.148657 proteinWC

970. EX_protein_Cre12.g499250
   -> protein_Cre12.g499250 + 0.0650945 proteinWC

971. EX_protein_Cre12.g509550
   -> protein_Cre12.g509550 + 0.0725443 proteinWC

972. EX_protein_Cre13.g605100
   -> protein_Cre13.g605100 + 0.151594 proteinWC

973. EX_protein_Cre14.g617650
   -> protein_Cre14.g617650 + 0.169002 proteinWC

974. EX_protein_Cre14.g617700
   -> protein_Cre14.g617700 + 0.105783 proteinWC

975. EX_protein_Cre13.g580700
   -> protein_Cre13.g580700 + 0.0572742 proteinWC

976. EX_protein_Cre02.g081550
   -> protein_Cre02.g081550 + 0.0205601 proteinWC

977. EX_protein_Cre08.g377100
   -> protein_Cre08.g377100 + 0.0308519 proteinWC

978. EX_protein_Cre12.g557600
   -> protein_Cre12.g557600 + 0.0259857 proteinWC

979. EX_protein_Cre12.g494850
   -> protein_Cre12.g494850 + 0.0290611 proteinWC

980. EX_protein_Cre07.g325734
   -> protein_Cre07.g325734 + 0.0180416 proteinWC

981. EX_protein_Cre12.g558700
   -> protein_Cre12.g558700 + 0.0419182 proteinWC

982. EX_protein_Cre16.g650550
   -> protein_Cre16.g650550 + 0.01653 proteinWC

983. EX_protein_Cre16.g654300
   -> protein_Cre16.g654300 + 0.0613223 proteinWC

984. EX_protein_Cre13.g592050
   -> protein_Cre13.g592050 + 0.0544325 proteinWC

985. EX_protein_Cre01.g038151
   -> protein_Cre01.g038151 + 0.178319 proteinWC

986. EX_protein_Cre16.g682050
   -> protein_Cre16.g682050 + 0.0339188 proteinWC

987. EX_protein_Cre08.g376100
   -> protein_Cre08.g376100 + 0.0335279 proteinWC

988. EX_protein_Cre06.g273000
   -> protein_Cre06.g273000 + 0.0144803 proteinWC

989. EX_protein_Cre11.g467717
   -> protein_Cre11.g467717 + 0.0350467 proteinWC

990. EX_protein_Cre01.g031550
   -> protein_Cre01.g031550 + 0.0682423 proteinWC

991. EX_protein_Cre09.g391900
   -> protein_Cre09.g391900 + 0.0118355 proteinWC

992. EX_protein_Cre12.g491050
   -> protein_Cre12.g491050 + 0.0449848 proteinWC

993. EX_protein_Cre12.g492950
   -> protein_Cre12.g492950 + 0.0977675 proteinWC

994. EX_protein_Cre12.g509400
   -> protein_Cre12.g509400 + 0.0544358 proteinWC

995. EX_protein_Cre12.g554850
   -> protein_Cre12.g554850 + 0.0161335 proteinWC

996. EX_protein_Cre02.g095089
   -> protein_Cre02.g095089 + 0.0213948 proteinWC

997. EX_protein_Cre12.g499300
   -> protein_Cre12.g499300 + 0.0709092 proteinWC

998. EX_protein_Cre07.g320700
   -> protein_Cre07.g320700 + 0.0880305 proteinWC

999. EX_protein_Cre07.g321150
   -> protein_Cre07.g321150 + 0.0845203 proteinWC

1000. EX_protein_Cre07.g348650
   -> protein_Cre07.g348650 + 0.0964559 proteinWC

1001. EX_protein_Cre09.g387350
   -> protein_Cre09.g387350 + 0.0881064 proteinWC

1002. EX_protein_Cre09.g388650
   -> protein_Cre09.g388650 + 0.0815269 proteinWC

1003. EX_protein_Cre13.g564800
   -> protein_Cre13.g564800 + 0.160262 proteinWC

1004. EX_protein_Cre16.g649050
   -> protein_Cre16.g649050 + 0.110387 proteinWC

1005. EX_protein_Cre16.g688901
   -> protein_Cre16.g688901 + 0.17256 proteinWC

1006. EX_protein_Cre03.g145267
   -> protein_Cre03.g145267 + 0.0558033 proteinWC

1007. EX_protein_Cre17.g735950
   -> protein_Cre17.g735950 + 0.0344033 proteinWC

1008. EX_protein_Cre13.g568950
   -> protein_Cre13.g568950 + 0.0236927 proteinWC

1009. EX_protein_Cre10.g465450
   -> protein_Cre10.g465450 + 0.0952625 proteinWC

1010. EX_protein_Cre18.g749647
   -> protein_Cre18.g749647 + 0.0192735 proteinWC

1011. EX_protein_Cre03.g202113
   -> protein_Cre03.g202113 + 0.0410015 proteinWC

1012. EX_protein_Cre08.g364800
   -> protein_Cre08.g364800 + 0.15055 proteinWC

1013. EX_protein_Cre02.g107450
   -> protein_Cre02.g107450 + 0.0475434 proteinWC

1014. EX_protein_Cre03.g203850
   -> protein_Cre03.g203850 + 0.0499176 proteinWC

1015. EX_protein_Cre12.g504950
   -> protein_Cre12.g504950 + 0.0327723 proteinWC

1016. EX_protein_Cre12.g545101
   -> protein_Cre12.g545101 + 0.148394 proteinWC

1017. EX_protein_Cre12.g519950
   -> protein_Cre12.g519950 + 0.268669 proteinWC

1018. EX_protein_Cre16.g652050
   -> protein_Cre16.g652050 + 0.049801 proteinWC

1019. EX_protein_Cre06.g271050
   -> protein_Cre06.g271050 + 0.0342737 proteinWC

1020. EX_protein_Cre09.g411500
   -> protein_Cre09.g411500 + 0.055708 proteinWC

1021. EX_protein_Cre02.g095350
   -> protein_Cre02.g095350 + 0.0599426 proteinWC

1022. EX_protein_Cre11.g467550
   -> protein_Cre11.g467550 + 0.0415522 proteinWC

1023. EX_protein_Cre06.g287750
   -> protein_Cre06.g287750 + 0.0426273 proteinWC

1024. EX_protein_Cre03.g199423
   -> protein_Cre03.g199423 + 0.0437038 proteinWC

1025. EX_protein_Cre11.g467778
   -> protein_Cre11.g467778 + 0.0287156 proteinWC

1026. EX_protein_Cre02.g079700
   -> protein_Cre02.g079700 + 0.0409564 proteinWC

1027. EX_protein_Cre10.g438650
   -> protein_Cre10.g438650 + 0.02744 proteinWC

1028. EX_protein_Cre02.g101000
   -> protein_Cre02.g101000 + 0.0333004 proteinWC

1029. EX_protein_Cre13.g573800
   -> protein_Cre13.g573800 + 0.0488196 proteinWC

1030. EX_protein_Cre13.g590300
   -> protein_Cre13.g590300 + 0.0586522 proteinWC

1031. EX_protein_Cre16.g681850
   -> protein_Cre16.g681850 + 0.0515351 proteinWC

1032. EX_protein_Cre03.g190750
   -> protein_Cre03.g190750 + 0.029084 proteinWC

1033. EX_protein_Cre03.g190800
   -> protein_Cre03.g190800 + 0.0287571 proteinWC

1034. EX_protein_Cre13.g570550
   -> protein_Cre13.g570550 + 0.034691 proteinWC

1035. EX_protein_Cre12.g509600
   -> protein_Cre12.g509600 + 0.0122834 proteinWC

1036. EX_protein_Cre19.g750897
   -> protein_Cre19.g750897 + 0.079226 proteinWC

1037. EX_protein_Cre03.g192600
   -> protein_Cre03.g192600 + 0.0218308 proteinWC

1038. EX_protein_Cre16.g667850
   -> protein_Cre16.g667850 + 0.0184234 proteinWC

1039. EX_protein_Cre06.g308500
   -> protein_Cre06.g308500 + 0.0494932 proteinWC

1040. EX_protein_Cre02.g098850
   -> protein_Cre02.g098850 + 0.0532325 proteinWC

1041. EX_protein_Cre07.g355600
   -> protein_Cre07.g355600 + 0.0365034 proteinWC

1042. EX_protein_Cre08.g368400
   -> protein_Cre08.g368400 + 0.0538731 proteinWC

1043. EX_protein_Cre01.g054150
   -> protein_Cre01.g054150 + 0.0569259 proteinWC

1044. EX_protein_Cre11.g467524
   -> protein_Cre11.g467524 + 0.0285542 proteinWC

1045. EX_protein_Cre02.g093950
   -> protein_Cre02.g093950 + 0.0386387 proteinWC

1046. EX_protein_Cre09.g406050
   -> protein_Cre09.g406050 + 0.065196 proteinWC

1047. EX_protein_Cre01.g029750
   -> protein_Cre01.g029750 + 0.187448 proteinWC

1048. EX_protein_Cre07.g324550
   -> protein_Cre07.g324550 + 0.0455765 proteinWC

1049. EX_protein_Cre16.g669150
   -> protein_Cre16.g669150 + 0.0358219 proteinWC

1050. EX_protein_Cre16.g669125
   -> protein_Cre16.g669125 + 0.05832 proteinWC

1051. EX_protein_Cre08.g370550
   -> protein_Cre08.g370550 + 0.062808 proteinWC

1052. EX_protein_Cre10.g434900
   -> protein_Cre10.g434900 + 0.0634936 proteinWC

1053. EX_protein_Cre06.g276350
   -> protein_Cre06.g276350 + 0.0115522 proteinWC

1054. EX_protein_Cre06.g276450
   -> protein_Cre06.g276450 + 0.0467952 proteinWC

1055. EX_protein_Cre12.g557700
   -> protein_Cre12.g557700 + 0.0289698 proteinWC

1056. EX_protein_Cre06.g258733
   -> protein_Cre06.g258733 + 0.0738242 proteinWC

1057. EX_protein_Cre07.g321700
   -> protein_Cre07.g321700 + 0.0575425 proteinWC

1058. EX_protein_Cre12.g543350
   -> protein_Cre12.g543350 + 0.0403807 proteinWC

1059. EX_protein_Cre12.g543400
   -> protein_Cre12.g543400 + 0.0403813 proteinWC

1060. EX_protein_Cre04.g216100
   -> protein_Cre04.g216100 + 0.0254063 proteinWC

1061. EX_protein_Cre10.g466500
   -> protein_Cre10.g466500 + 0.0216158 proteinWC

1062. EX_protein_Cre16.g678200
   -> protein_Cre16.g678200 + 0.0581062 proteinWC

1063. EX_protein_Cre09.g403200
   -> protein_Cre09.g403200 + 0.0265602 proteinWC

1064. EX_protein_Cre02.g095137
   -> protein_Cre02.g095137 + 0.144604 proteinWC

1065. EX_protein_Cre03.g199800
   -> protein_Cre03.g199800 + 0.0530746 proteinWC

1066. EX_protein_Cre09.g396600
   -> protein_Cre09.g396600 + 0.0536847 proteinWC

1067. EX_protein_Cre01.g002500
   -> protein_Cre01.g002500 + 0.0265604 proteinWC

1068. EX_protein_Cre02.g074150
   -> protein_Cre02.g074150 + 0.159101 proteinWC

1069. EX_protein_Cre02.g085257
   -> protein_Cre02.g085257 + 0.0771879 proteinWC

1070. EX_protein_Cre11.g467678
   -> protein_Cre11.g467678 + 0.256367 proteinWC

1071. EX_protein_Cre14.g611300
   -> protein_Cre14.g611300 + 0.0773124 proteinWC

1072. EX_protein_Cre02.g073900
   -> protein_Cre02.g073900 + 0.0610607 proteinWC

1073. EX_protein_Cre16.g674950
   -> protein_Cre16.g674950 + 0.0601294 proteinWC

1074. EX_protein_Cre01.g026650
   -> protein_Cre01.g026650 + 0.0313263 proteinWC

1075. EX_protein_Cre13.g592500
   -> protein_Cre13.g592500 + 0.0609824 proteinWC

1076. EX_protein_Cre13.g607600
   -> protein_Cre13.g607600 + 0.0558854 proteinWC

1077. EX_protein_Cre01.g025250
   -> protein_Cre01.g025250 + 0.0421006 proteinWC

1078. EX_protein_Cre06.g311600
   -> protein_Cre06.g311600 + 0.0437824 proteinWC

1079. EX_protein_Cre17.g728950
   -> protein_Cre17.g728950 + 0.0914686 proteinWC

1080. EX_protein_Cre12.g555951
   -> protein_Cre12.g555951 + 0.0135094 proteinWC

1081. EX_protein_Cre02.g088850
   -> protein_Cre02.g088850 + 0.0231498 proteinWC

1082. EX_protein_Cre09.g393900
   -> protein_Cre09.g393900 + 0.0475044 proteinWC

1083. EX_protein_Cre14.g620350
   -> protein_Cre14.g620350 + 0.0516157 proteinWC

1084. EX_protein_Cre12.g555500
   -> protein_Cre12.g555500 + 0.046336 proteinWC

1085. EX_protein_Cre16.g686500
   -> protein_Cre16.g686500 + 0.0444357 proteinWC

1086. EX_protein_Cre06.g296600
   -> protein_Cre06.g296600 + 0.0229084 proteinWC

1087. EX_protein_Cre07.g322000
   -> protein_Cre07.g322000 + 0.0499544 proteinWC

1088. EX_protein_Cre12.g525650
   -> protein_Cre12.g525650 + 0.0506106 proteinWC

1089. EX_protein_Cre08.g365692
   -> protein_Cre08.g365692 + 0.0540617 proteinWC

1090. EX_protein_Cre13.g562501
   -> protein_Cre13.g562501 + 0.0447251 proteinWC

1091. EX_protein_Cre12.g528550
   -> protein_Cre12.g528550 + 0.0304455 proteinWC

1092. EX_protein_Cre17.g720950
   -> protein_Cre17.g720950 + 0.0399446 proteinWC

1093. EX_protein_Cre17.g702750
   -> protein_Cre17.g702750 + 0.0356876 proteinWC

1094. EX_protein_Cre04.g230144
   -> protein_Cre04.g230144 + 0.0735481 proteinWC

1095. EX_protein_Cre03.g155051
   -> protein_Cre03.g155051 + 0.0651297 proteinWC

1096. EX_protein_Cre09.g393691
   -> protein_Cre09.g393691 + 0.0984683 proteinWC

1097. EX_protein_Cre10.g448650
   -> protein_Cre10.g448650 + 0.0686906 proteinWC

1098. EX_protein_Cre12.g530550
   -> protein_Cre12.g530550 + 0.0615116 proteinWC

1099. EX_protein_Cre09.g400516
   -> protein_Cre09.g400516 + 0.039491 proteinWC

1100. EX_protein_Cre09.g401100
   -> protein_Cre09.g401100 + 0.0340001 proteinWC

1101. EX_protein_Cre12.g504050
   -> protein_Cre12.g504050 + 0.060299 proteinWC

1102. EX_protein_Cre12.g514000
   -> protein_Cre12.g514000 + 0.0411651 proteinWC

1103. EX_protein_Cre12.g514300
   -> protein_Cre12.g514300 + 0.032365 proteinWC

1104. EX_protein_Cre17.g726400
   -> protein_Cre17.g726400 + 0.0294729 proteinWC

1105. EX_protein_Cre05.g236500
   -> protein_Cre05.g236500 + 0.113189 proteinWC

1106. EX_protein_Cre06.g278143
   -> protein_Cre06.g278143 + 0.0383673 proteinWC

1107. EX_protein_Cre03.g195600
   -> protein_Cre03.g195600 + 0.0685954 proteinWC

1108. EX_protein_Cre13.g561850
   -> protein_Cre13.g561850 + 0.0414239 proteinWC

1109. EX_protein_Cre06.g283400
   -> protein_Cre06.g283400 + 0.0712875 proteinWC

1110. EX_protein_Cre07.g348200
   -> protein_Cre07.g348200 + 0.0736858 proteinWC

1111. EX_protein_Cre36.g759647
   -> protein_Cre36.g759647 + 0.0446853 proteinWC

1112. EX_protein_Cre06.g278221
   -> protein_Cre06.g278221 + 0.0995485 proteinWC

1113. EX_protein_Cre12.g497750
   -> protein_Cre12.g497750 + 0.0421839 proteinWC

1114. EX_protein_Cre16.g662350
   -> protein_Cre16.g662350 + 0.284537 proteinWC

1115. EX_protein_Cre12.g524000
   -> protein_Cre12.g524000 + 0.225858 proteinWC

1116. EX_protein_Cre16.g686200
   -> protein_Cre16.g686200 + 0.168787 proteinWC

1117. EX_protein_Cre03.g169400
   -> protein_Cre03.g169400 + 0.0368168 proteinWC

1118. EX_protein_Cre06.g278185
   -> protein_Cre06.g278185 + 0.0526888 proteinWC

1119. EX_protein_Cre07.g357200
   -> protein_Cre07.g357200 + 0.0524576 proteinWC

1120. EX_protein_Cre12.g532450
   -> protein_Cre12.g532450 + 0.0631829 proteinWC

1121. EX_protein_Cre04.g229700
   -> protein_Cre04.g229700 + 0.0497986 proteinWC

1122. EX_protein_Cre03.g188250
   -> protein_Cre03.g188250 + 0.055306 proteinWC

1123. EX_protein_Cre07.g331300
   -> protein_Cre07.g331300 + 0.0756807 proteinWC

1124. EX_protein_Cre13.g567950
   -> protein_Cre13.g567950 + 0.0555755 proteinWC

1125. EX_protein_Cre16.g683450
   -> protein_Cre16.g683450 + 0.0602413 proteinWC

1126. EX_protein_Cre01.g044100
   -> protein_Cre01.g044100 + 0.134226 proteinWC

1127. EX_protein_Cre03.g207713
   -> protein_Cre03.g207713 + 0.0834041 proteinWC

1128. EX_protein_Cre06.g270350
   -> protein_Cre06.g270350 + 0.0693093 proteinWC

1129. EX_protein_Cre06.g307150
   -> protein_Cre06.g307150 + 0.0666336 proteinWC

1130. EX_protein_Cre07.g336950
   -> protein_Cre07.g336950 + 0.0982281 proteinWC

1131. EX_protein_Cre08.g362450
   -> protein_Cre08.g362450 + 0.0775029 proteinWC

1132. EX_protein_Cre08.g384750
   -> protein_Cre08.g384750 + 0.0555597 proteinWC

1133. EX_protein_Cre08.g385500
   -> protein_Cre08.g385500 + 0.0455819 proteinWC

1134. EX_protein_Cre11.g476650
   -> protein_Cre11.g476650 + 0.11981 proteinWC

1135. EX_protein_Cre12.g552200
   -> protein_Cre12.g552200 + 0.114011 proteinWC

1136. EX_protein_Cre03.g185250
   -> protein_Cre03.g185250 + 0.0769546 proteinWC

1137. EX_protein_Cre04.g215150
   -> protein_Cre04.g215150 + 0.0636817 proteinWC

1138. EX_protein_Cre06.g270100
   -> protein_Cre06.g270100 + 0.0985774 proteinWC

1139. EX_protein_Cre06.g282000
   -> protein_Cre06.g282000 + 0.137608 proteinWC

1140. EX_protein_Cre06.g289850
   -> protein_Cre06.g289850 + 0.0861705 proteinWC

1141. EX_protein_Cre10.g444700
   -> protein_Cre10.g444700 + 0.0982174 proteinWC

1142. EX_protein_Cre12.g521700
   -> protein_Cre12.g521700 + 0.122639 proteinWC

1143. EX_protein_Cre13.g579582
   -> protein_Cre13.g579582 + 0.0434789 proteinWC

1144. EX_protein_Cre13.g579598
   -> protein_Cre13.g579598 + 0.0459733 proteinWC

1145. EX_protein_Cre16.g663850
   -> protein_Cre16.g663850 + 0.0834169 proteinWC

1146. EX_protein_Cre16.g665800
   -> protein_Cre16.g665800 + 0.071108 proteinWC

1147. EX_protein_Cre09.g401960
   -> protein_Cre09.g401960 + 0.0351985 proteinWC

1148. EX_protein_Cre01.g011901
   -> protein_Cre01.g011901 + 0.152064 proteinWC

1149. EX_protein_Cre01.g012100
   -> protein_Cre01.g012100 + 0.0812664 proteinWC

1150. EX_protein_Cre01.g012126
   -> protein_Cre01.g012126 + 0.0615614 proteinWC

1151. EX_protein_Cre02.g085850
   -> protein_Cre02.g085850 + 0.110891 proteinWC

1152. EX_protein_Cre02.g086000
   -> protein_Cre02.g086000 + 0.109379 proteinWC

1153. EX_protein_Cre02.g090550
   -> protein_Cre02.g090550 + 0.121606 proteinWC

1154. EX_protein_Cre04.g226050
   -> protein_Cre04.g226050 + 0.0806784 proteinWC

1155. EX_protein_Cre04.g226550
   -> protein_Cre04.g226550 + 0.0804423 proteinWC

1156. EX_protein_Cre04.g226600
   -> protein_Cre04.g226600 + 0.0772305 proteinWC

1157. EX_protein_Cre05.g239750
   -> protein_Cre05.g239750 + 0.0752528 proteinWC

1158. EX_protein_Cre05.g239800
   -> protein_Cre05.g239800 + 0.0980189 proteinWC

1159. EX_protein_Cre05.g239900
   -> protein_Cre05.g239900 + 0.0786474 proteinWC

1160. EX_protein_Cre06.g293800
   -> protein_Cre06.g293800 + 0.0767893 proteinWC

1161. EX_protein_Cre07.g328500
   -> protein_Cre07.g328500 + 0.0775468 proteinWC

1162. EX_protein_Cre10.g430200
   -> protein_Cre10.g430200 + 0.075589 proteinWC

1163. EX_protein_Cre10.g431800
   -> protein_Cre10.g431800 + 0.0700771 proteinWC

1164. EX_protein_Cre10.g432600
   -> protein_Cre10.g432600 + 0.201419 proteinWC

1165. EX_protein_Cre16.g671350
   -> protein_Cre16.g671350 + 0.0724657 proteinWC

1166. EX_protein_Cre16.g671400
   -> protein_Cre16.g671400 + 0.0724267 proteinWC

1167. EX_protein_Cre04.g217929
   -> protein_Cre04.g217929 + 0.0638883 proteinWC

1168. EX_protein_Cre16.g693202
   -> protein_Cre16.g693202 + 0.0685543 proteinWC

1169. EX_protein_Cre03.g180300
   -> protein_Cre03.g180300 + 0.0765584 proteinWC

1170. EX_protein_Cre07.g343433
   -> protein_Cre07.g343433 + 0.0246428 proteinWC

1171. EX_protein_Cre07.g343700
   -> protein_Cre07.g343700 + 0.0475265 proteinWC

1172. EX_protein_Cre03.g193850
   -> protein_Cre03.g193850 + 0.0342996 proteinWC

1173. EX_protein_Cre17.g703700
   -> protein_Cre17.g703700 + 0.0444458 proteinWC

1174. EX_protein_Cre12.g537200
   -> protein_Cre12.g537200 + 0.117247 proteinWC

1175. EX_protein_Cre12.g514750
   -> protein_Cre12.g514750 + 0.05126 proteinWC

1176. EX_protein_Cre03.g149100
   -> protein_Cre03.g149100 + 0.0544953 proteinWC

1177. EX_protein_Cre17.g728800
   -> protein_Cre17.g728800 + 0.0410554 proteinWC

1178. EX_protein_Cre02.g143250
   -> protein_Cre02.g143250 + 0.0368155 proteinWC

1179. EX_protein_Cre06.g258700
   -> protein_Cre06.g258700 + 0.102811 proteinWC

1180. EX_protein_Cre12.g483950
   -> protein_Cre12.g483950 + 0.0351139 proteinWC

1181. EX_protein_Cre03.g194850
   -> protein_Cre03.g194850 + 0.0365761 proteinWC

1182. EX_protein_Cre02.g145800
   -> protein_Cre02.g145800 + 0.0380893 proteinWC

1183. EX_protein_Cre10.g423250
   -> protein_Cre10.g423250 + 0.0363458 proteinWC

1184. EX_protein_Cre01.g042750
   -> protein_Cre01.g042750 + 0.0890855 proteinWC

1185. EX_protein_Cre01.g020223
   -> protein_Cre01.g020223 + 0.0829081 proteinWC

1186. EX_protein_Cre06.g254400
   -> protein_Cre06.g254400 + 0.0634463 proteinWC

1187. EX_protein_Cre04.g214500
   -> protein_Cre04.g214500 + 0.049251 proteinWC

1188. EX_protein_Cre06.g264200
   -> protein_Cre06.g264200 + 0.0322589 proteinWC

1189. EX_protein_Cre14.g619133
   -> protein_Cre14.g619133 + 0.0688321 proteinWC

1190. EX_protein_Cre01.g020350
   -> protein_Cre01.g020350 + 0.021645 proteinWC

1191. EX_protein_Cre02.g141400
   -> protein_Cre02.g141400 + 0.0674902 proteinWC

1192. EX_protein_Cre17.g738250
   -> protein_Cre17.g738250 + 0.0379579 proteinWC

1193. EX_protein_Cre13.g565650
   -> protein_Cre13.g565650 + 0.0434476 proteinWC

1194. EX_protein_Cre05.g240850
   -> protein_Cre05.g240850 + 0.0704015 proteinWC

1195. EX_protein_Cre08.g365600
   -> protein_Cre08.g365600 + 0.118048 proteinWC

1196. EX_protein_Cre04.g214150
   -> protein_Cre04.g214150 + 0.0368657 proteinWC

1197. EX_protein_Cre06.g255350
   -> protein_Cre06.g255350 + 0.028563 proteinWC

1198. EX_protein_Cre01.g040050
   -> protein_Cre01.g040050 + 0.0445597 proteinWC

1199. EX_protein_Cre13.g582201
   -> protein_Cre13.g582201 + 0.0323427 proteinWC

1200. EX_protein_Cre02.g106200
   -> protein_Cre02.g106200 + 0.034239 proteinWC

1201. EX_protein_Cre08.g363600
   -> protein_Cre08.g363600 + 0.0407408 proteinWC

1202. EX_protein_Cre09.g415900
   -> protein_Cre09.g415900 + 0.0362883 proteinWC

1203. EX_protein_Cre14.g622700
   -> protein_Cre14.g622700 + 0.0305854 proteinWC

1204. EX_protein_Cre15.g643385
   -> protein_Cre15.g643385 + 0.0248774 proteinWC

1205. EX_protein_Cre07.g339554
   -> protein_Cre07.g339554 + 0.0701296 proteinWC

1206. EX_protein_Cre17.g713350
   -> protein_Cre17.g713350 + 0.0572399 proteinWC

1207. EX_protein_Cre06.g286250
   -> protein_Cre06.g286250 + 0.0320608 proteinWC

1208. EX_protein_Cre10.g456400
   -> protein_Cre10.g456400 + 0.0767417 proteinWC

1209. EX_protein_Cre06.g264450
   -> protein_Cre06.g264450 + 0.052539 proteinWC

1210. EX_protein_Cre03.g206800
   -> protein_Cre03.g206800 + 0.0567252 proteinWC

1211. EX_protein_Cre13.g572200
   -> protein_Cre13.g572200 + 0.0564345 proteinWC

1212. EX_protein_Cre14.g617150
   -> protein_Cre14.g617150 + 0.0675094 proteinWC

1213. EX_protein_Cre02.g112000
   -> protein_Cre02.g112000 + 0.0513263 proteinWC

1214. EX_protein_Cre01.g041050
   -> protein_Cre01.g041050 + 0.0717985 proteinWC

1215. EX_protein_Cre07.g329050
   -> protein_Cre07.g329050 + 0.0625157 proteinWC

1216. EX_protein_Cre12.g549300
   -> protein_Cre12.g549300 + 0.031513 proteinWC

1217. EX_protein_Cre17.g711250
   -> protein_Cre17.g711250 + 0.029549 proteinWC

1218. EX_protein_Cre06.g311000
   -> protein_Cre06.g311000 + 0.0967587 proteinWC

1219. EX_protein_Cre14.g615900
   -> protein_Cre14.g615900 + 0.0799094 proteinWC

1220. EX_protein_Cre13.g564650
   -> protein_Cre13.g564650 + 0.110135 proteinWC

1221. EX_protein_Cre09.g395288
   -> protein_Cre09.g395288 + 0.0635571 proteinWC

1222. EX_protein_Cre16.g671250
   -> protein_Cre16.g671250 + 0.0777412 proteinWC

1223. EX_protein_Cre16.g665100
   -> protein_Cre16.g665100 + 0.282329 proteinWC

1224. EX_protein_Cre02.g111050
   -> protein_Cre02.g111050 + 0.0515482 proteinWC

1225. EX_protein_Cre03.g159254
   -> protein_Cre03.g159254 + 0.0554418 proteinWC

1226. EX_protein_Cre06.g293051
   -> protein_Cre06.g293051 + 0.0849608 proteinWC

1227. EX_protein_Cre07.g355650
   -> protein_Cre07.g355650 + 0.0704711 proteinWC

1228. EX_protein_Cre09.g400750
   -> protein_Cre09.g400750 + 0.0629942 proteinWC

1229. EX_protein_Cre12.g531000
   -> protein_Cre12.g531000 + 0.0504206 proteinWC

1230. EX_protein_Cre13.g569850
   -> protein_Cre13.g569850 + 0.0527025 proteinWC

1231. EX_protein_Cre14.g629920
   -> protein_Cre14.g629920 + 0.0511526 proteinWC

1232. EX_protein_Cre02.g110800
   -> protein_Cre02.g110800 + 0.200868 proteinWC

1233. EX_protein_Cre09.g396000
   -> protein_Cre09.g396000 + 0.0613073 proteinWC

1234. EX_protein_Cre09.g410800
   -> protein_Cre09.g410800 + 0.055751 proteinWC

1235. EX_protein_Cre06.g260100
   -> protein_Cre06.g260100 + 0.039649 proteinWC

1236. EX_protein_Cre02.g095076
   -> protein_Cre02.g095076 + 0.0660665 proteinWC

1237. EX_protein_Cre01.g032050
   -> protein_Cre01.g032050 + 0.0373133 proteinWC

1238. EX_protein_Cre06.g257000
   -> protein_Cre06.g257000 + 0.0500062 proteinWC

1239. EX_protein_Cre07.g348600
   -> protein_Cre07.g348600 + 0.0436806 proteinWC

1240. EX_protein_Cre04.g226150
   -> protein_Cre04.g226150 + 0.0651607 proteinWC

1241. EX_protein_Cre12.g507950
   -> protein_Cre12.g507950 + 0.0505317 proteinWC

1242. EX_protein_Cre08.g358526
   -> protein_Cre08.g358526 + 0.0622674 proteinWC

1243. EX_protein_Cre17.g697950
   -> protein_Cre17.g697950 + 0.0865915 proteinWC

1244. EX_protein_Cre01.g066187
   -> protein_Cre01.g066187 + 0.049227 proteinWC

1245. EX_protein_Cre07.g355100
   -> protein_Cre07.g355100 + 0.0657925 proteinWC

1246. EX_protein_Cre07.g355150
   -> protein_Cre07.g355150 + 0.0442414 proteinWC

1247. EX_protein_Cre12.g530350
   -> protein_Cre12.g530350 + 0.047654 proteinWC

1248. EX_protein_Cre13.g573950
   -> protein_Cre13.g573950 + 0.0418013 proteinWC

1249. EX_protein_Cre06.g309000
   -> protein_Cre06.g309000 + 0.0347352 proteinWC

1250. EX_protein_Cre12.g541250
   -> protein_Cre12.g541250 + 0.0342563 proteinWC

1251. EX_protein_Cre06.g292350
   -> protein_Cre06.g292350 + 0.0541827 proteinWC

1252. EX_protein_Cre12.g503000
   -> protein_Cre12.g503000 + 0.0545105 proteinWC

1253. EX_protein_Cre06.g260450
   -> protein_Cre06.g260450 + 0.058376 proteinWC

1254. EX_protein_Cre17.g713200
   -> protein_Cre17.g713200 + 0.0536774 proteinWC

1255. EX_protein_Cre03.g162000
   -> protein_Cre03.g162000 + 0.0379496 proteinWC

1256. EX_protein_Cre06.g263850
   -> protein_Cre06.g263850 + 0.0434203 proteinWC

1257. EX_protein_Cre08.g379350
   -> protein_Cre08.g379350 + 0.0421855 proteinWC

1258. EX_protein_Cre08.g382350
   -> protein_Cre08.g382350 + 0.0460909 proteinWC

1259. EX_protein_Cre02.g144650
   -> protein_Cre02.g144650 + 0.0667135 proteinWC

1260. EX_protein_Cre02.g144700
   -> protein_Cre02.g144700 + 0.0669981 proteinWC

1261. EX_protein_Cre02.g144750
   -> protein_Cre02.g144750 + 0.0690767 proteinWC

1262. EX_protein_Cre12.g489400
   -> protein_Cre12.g489400 + 0.0853666 proteinWC

1263. EX_protein_Cre12.g491600
   -> protein_Cre12.g491600 + 0.17155 proteinWC

1264. EX_protein_Cre06.g273750
   -> protein_Cre06.g273750 + 0.0481154 proteinWC

1265. EX_protein_Cre06.g305900
   -> protein_Cre06.g305900 + 0.0427772 proteinWC

1266. EX_protein_Cre10.g433200
   -> protein_Cre10.g433200 + 0.0685971 proteinWC

1267. EX_protein_Cre10.g442600
   -> protein_Cre10.g442600 + 0.066974 proteinWC

1268. EX_protein_Cre10.g442800
   -> protein_Cre10.g442800 + 0.0705132 proteinWC

1269. EX_protein_Cre11.g467754
   -> protein_Cre11.g467754 + 0.0318871 proteinWC

1270. EX_protein_Cre18.g748997
   -> protein_Cre18.g748997 + 0.0336498 proteinWC

Subsystem: Exchange